Citrate cycle (TCA cycle) in Cucumis sativus
Subsystem of Cucumis_sativus_SEED_model (dengxiao01/model_contorl), a genome-scale metabolic model of Cucumis sativus. It holds 16 reactions and 19 genes.
The model file names no subsystems; reactions are grouped by the subsystem or pathway that their identifiers have in BiGG, VMH, KEGG or MetaCyc, so a group may be only a fragment of its pathway.

1. (S)-malate:NAD+ oxidoreductase, EC 1.1.1.299, 1.1.1.37
   NAD + L-Malate ⇌ NADH + Oxaloacetate + H+  (cytosol_0)
   Genes: Cucsa.383610.1 or Cucsa.025280.1 or Cucsa.197720.1 or Cucsa.273480.1 or Cucsa.259780.1 or Cucsa.103570.1

2. acetyl CoA oxaloacetate C acetyltransferase pro S carboxymethyl forming ADP phosphorylating, EC 2.3.3.8
   ATP + CoA + Citrate ⇌ ADP + Phosphate + Acetyl-CoA + Oxaloacetate  (cytosol_0)
   Genes: (Cucsa.050870.1 or Cucsa.394360.1) or (Cucsa.056060.1 or Cucsa.020790.1)

3. (S)-malate:NAD+ oxidoreductase, EC 1.1.1.299, 1.1.1.37
   NAD + L-Malate ⇌ NADH + Oxaloacetate + H+  (stroma_0)
   Genes: Cucsa.383610.1 or Cucsa.025280.1 or Cucsa.197720.1 or Cucsa.273480.1 or Cucsa.259780.1 or Cucsa.103570.1

4. (S)-malate:NAD+ oxidoreductase, EC 1.1.1.299, 1.1.1.37
   NAD + L-Malate ⇌ NADH + Oxaloacetate + H+  (mitochondria_0)
   Genes: Cucsa.383610.1 or Cucsa.025280.1 or Cucsa.197720.1 or Cucsa.273480.1 or Cucsa.259780.1 or Cucsa.103570.1

5. citrate condensing enzyme m0, EC 2.3.3.1, 2.3.3.16, 2.3.3.3
   H2O + Acetyl-CoA + Oxaloacetate → CoA + H+ + Citrate  (mitochondria_0)
   Genes: Cucsa.139700.1 or Cucsa.049950.1

6. citrate hydro lyase cis aconitate forming m0, EC 4.2.1.3, 4.2.1.4
   Citrate ⇌ H2O + cis-Aconitate  (mitochondria_0)
   Genes: Cucsa.322870.1 or Cucsa.043950.1 or Cucsa.148530.1

7. isocitrate hydro lyase cis aconitate forming m0, EC 4.2.1.3
   D-threo-Isocitric acid ⇌ H2O + cis-Aconitate  (mitochondria_0)
   Genes: Cucsa.322870.1 or Cucsa.043950.1 or Cucsa.148530.1

8. (S)-malate:NAD+ oxidoreductase, EC 1.1.1.299, 1.1.1.37
   NAD + L-Malate ⇌ NADH + Oxaloacetate + H+  (peroxisome_0)
   Genes: Cucsa.383610.1 or Cucsa.025280.1 or Cucsa.197720.1 or Cucsa.273480.1 or Cucsa.259780.1 or Cucsa.103570.1

9. citrate condensing enzyme x0, EC 2.3.3.1, 2.3.3.16, 2.3.3.3
   H2O + Acetyl-CoA + Oxaloacetate → CoA + H+ + Citrate  (peroxisome_0)
   Genes: Cucsa.139700.1 or Cucsa.049950.1

10. Succinate:CoA ligase (ADP-forming), EC 6.2.1.5
   ATP + CoA + Succinate ⇌ ADP + Phosphate + Succinyl-CoA  (mitochondria_0)
   Genes: Cucsa.122260.1 or Cucsa.348970.1

11. S malate hydro lyase fumarate forming m0, EC 4.2.1.2
   L-Malate ⇌ H2O + Fumarate  (mitochondria_0)
   Genes: Cucsa.096910.1

12. citrate hydro lyase cis aconitate forming, EC 4.2.1.3, 4.2.1.4
   Citrate ⇌ H2O + cis-Aconitate  (cytosol_0)
   Genes: Cucsa.322870.1 or Cucsa.043950.1 or Cucsa.148530.1

13. isocitrate hydro lyase cis aconitate forming, EC 4.2.1.3
   D-threo-Isocitric acid ⇌ H2O + cis-Aconitate  (cytosol_0)
   Genes: Cucsa.322870.1 or Cucsa.043950.1 or Cucsa.148530.1

14. citrate hydro lyase cis aconitate forming d0, EC 4.2.1.3, 4.2.1.4
   Citrate ⇌ H2O + cis-Aconitate  (stroma_0)
   Genes: Cucsa.322870.1 or Cucsa.043950.1 or Cucsa.148530.1

15. isocitrate hydro lyase cis aconitate forming d0, EC 4.2.1.3
   D-threo-Isocitric acid ⇌ H2O + cis-Aconitate  (stroma_0)
   Genes: Cucsa.322870.1 or Cucsa.043950.1 or Cucsa.148530.1

16. Isocitrate NAD plus oxidoreductase decarboxylating m0, EC 1.1.1.286, 1.1.1.41
   NAD + D-threo-Isocitric acid → NADH + CO2 + 2-Oxoglutarate  (mitochondria_0)
   Genes: Cucsa.124520.1